Path2Models BMID000000141792: Histidine metabolism
Organism: Rhodococcus equi (strain 103S)
19 reactions and 34 genes.
The model assigns no subsystems; reactions are grouped by the KEGG pathway of their KEGG reaction, so a group may be only a fragment of its pathway. Arrows are two-way because the pipeline did not curate directions.

reaction | equation | compartment | EC | gene rule | PMID
4-imidazolone-5-propanoate amidohydrolase | H(+) + H2O + 4-Imidazolone-5-propanoate <-> H(+) + N-formimidoyl-L-glutamate(1-) | intracellular | 3.5.2.7 | REQ_42020 or MetaCyc_GHKP_4065_MONOMER | -
N-Formimino-L-glutamate formiminohydrolase | H2O + N-formimidoyl-L-glutamate(1-) <-> formamide + L-glutamate | intracellular | 3.5.3.8 | REQ_42030 or MetaCyc_GHKP_4066_MONOMER | -
5-Amino-2-oxopentanoate:2-oxoglutarate aminotransferase | 3-(imidazol-4-yl)-2-oxopropyl phosphate(2-) + L-glutamate <-> L-histidinol phosphate(1-) + 2-oxoglutarate | intracellular | 2.6.1.9 | REQ_02620 or REQ_26780 or REQ_28780 or MetaCyc_GHKP_2581_MONOMER or MetaCyc_GHKP_4062_MONOMER | -
R00270 | H(+) + H2O + 4-oxoglutaramate <-> H(+) + NH4(+) + 2-oxoglutarate | intracellular | - | - | -
L-histidine ammonia-lyase (urocanate-forming) | NH4(+) + trans-urocanate <-> L-histidine zwitterion | intracellular | 4.3.1.3 | REQ_41980 or MetaCyc_GHKP_4061_MONOMER | -
L-histidinal:NAD+ oxidoreductase | H2O + L-histidinal + NAD(+) <-> 2 H(+) + NADH(2-) + L-histidine zwitterion | intracellular | 1.1.1.23 | REQ_26790 or MetaCyc_GHKP_2582_MONOMER | -
S-adenosyl-L-methionine:L-histidine N-methyltransferase | H(+) + S-adenosyl-L-homocysteine + N(pros)-methyl-L-histidine <-> L-histidine zwitterion + S-adenosyl-L-methionine | intracellular | 2.1.1.- | REQ_09820 | -
L-Histidinol:NAD+ oxidoreductase | H(+) + NADH(2-) + L-histidinal <-> L-histidinol(1+) + NAD(+) | intracellular | 1.1.1.23 | REQ_26790 or MetaCyc_GHKP_2582_MONOMER | -
L-Histidinol-phosphate phosphohydrolase | L-histidinol(1+) + phosphate <-> L-histidinol phosphate(1-) + H2O | intracellular | 3.1.3.15 | REQ_32490 or MetaCyc_GHKP_2580_MONOMER | -
N-Methylhistamine:oxygen oxidoreductase (deaminating) (copper-containing) | H2O + N(tele)-methylhistaminium + dioxygen <-> NH4(+) + hydrogen peroxide + 1-methylimidazole-4-acetaldehyde | intracellular | 1.4.3.4 | REQ_00370 or REQ_03580 or REQ_17990 | -
R04558 | H(+) + D-erythro-1-(imidazol-4-yl)glycerol 3-phosphate(2-) + 5-amino-1-(5-phospho-D-ribosyl)imidazole-4-carboxamide(2-) + L-glutamate <-> 5-[(5-phospho-1-deoxy-D-ribulos-1-ylimino)methylamino]-1-(5-phospho-D-ribosyl)imidazole-4-carboxamide + L-glutamine zwitterion | intracellular | 2.4.2.-, 4.1.3.- | REQ_26700 or REQ_26740 or MetaCyc_GHKP_2573_MONOMER or MetaCyc_GHKP_2577_MONOMER | -
N-(5'-Phospho-D-ribosylformimino)-5-amino-1- (5''-phospho-D-ribosyl)-4-imidazolecarboxamide ketol-isomerase | 1-(5-phospho-D-ribosyl)-5-[(5-phospho-D-ribosylamino)methylideneamino]imidazole-4-carboxamide(4-) <-> 5-[(5-phospho-1-deoxy-D-ribulos-1-ylimino)methylamino]-1-(5-phospho-D-ribosyl)imidazole-4-carboxamide | intracellular | 5.3.1.16 | REQ_26720 or MetaCyc_GHKP_2575_MONOMER | -
5-Formiminotetrahydrofolate:L-glutamate N-formiminotransferase | L-glutamate + 5-formimidoyltetrahydrofolate(2-) <-> N-formimidoyl-L-glutamate(1-) + (6S)-5,6,7,8-tetrahydrofolate | intracellular | 2.1.2.5, 4.3.1.4 | REQ_42030 | -
4,5-Dihydro-4-oxo-5-imidazolepropanoate hydro-lyase | H(+) + 4-Imidazolone-5-propanoate <-> H(+) + H2O + trans-urocanate | intracellular | 4.2.1.49 | REQ_41930 or MetaCyc_GHKP_4056_MONOMER | -
1-(5-phospho-D-ribosyl)-ATP:diphosphate phospho-alpha-D-ribosyl-transferase | ATP + 5-phosphoribosyl diphosphate <-> diphosphate(3-) + 1-(5-phospho-D-ribosyl)-ATP | intracellular | 2.4.2.17 | REQ_23160 or MetaCyc_GHKP_2236_MONOMER | -
Phosphoribosyl-ATP pyrophosphohydrolase | H(+) + diphosphate(3-) + 1-(5-phosphoribosyl)-5'-AMP <-> 1-(5-phospho-D-ribosyl)-ATP + H2O | intracellular | 3.6.1.31 | REQ_23150 or MetaCyc_GHKP_2235_MONOMER | -
D-erythro-1-(Imidazol-4-yl)glycerol 3-phosphate hydro-lyase | 3-(imidazol-4-yl)-2-oxopropyl phosphate(2-) + H2O <-> D-erythro-1-(imidazol-4-yl)glycerol 3-phosphate(2-) | intracellular | 4.2.1.19 | REQ_26770 or MetaCyc_GHKP_2580_MONOMER | -
1-(5-phospho-D-ribosyl)-AMP 1,6-hydrolase | 1-(5-phospho-D-ribosyl)-5-[(5-phospho-D-ribosylamino)methylideneamino]imidazole-4-carboxamide(4-) <-> 1-(5-phosphoribosyl)-5'-AMP + H2O | intracellular | 3.5.4.19 | REQ_26690 or MetaCyc_GHKP_2572_MONOMER | -
R04282 | H(+) + H2O + 4-Imidazolone-5-propanoate <-> H(+) + formyl-isoglutamine | intracellular | - | - | -

Genes: REQ_42030, MetaCyc_GHKP_4066_MONOMER, REQ_42020, MetaCyc_GHKP_4065_MONOMER, REQ_41930, MetaCyc_GHKP_4056_MONOMER, REQ_41980, MetaCyc_GHKP_4061_MONOMER, REQ_00370, REQ_03580, REQ_17990, REQ_23160, MetaCyc_GHKP_2236_MONOMER, REQ_26790, MetaCyc_GHKP_2582_MONOMER, REQ_32490, MetaCyc_GHKP_2580_MONOMER, REQ_02620, REQ_26780, REQ_28780, MetaCyc_GHKP_2581_MONOMER, MetaCyc_GHKP_4062_MONOMER, REQ_26770, REQ_26720, MetaCyc_GHKP_2575_MONOMER, REQ_26690, MetaCyc_GHKP_2572_MONOMER, REQ_23150, MetaCyc_GHKP_2235_MONOMER, REQ_26700, REQ_26740, MetaCyc_GHKP_2573_MONOMER, MetaCyc_GHKP_2577_MONOMER, REQ_09820